One subsystem of bin3.fa_assembly.RAST.mdl (vicru93/Community-scale-metabolic-modelling-in-AD), a genome-scale metabolic model of an organism or community that the file does not name: 7 reactions and 18 genes.
The model file names no subsystems; reactions are grouped by the subsystem or pathway that their identifiers have in BiGG, VMH, KEGG or MetaCyc, so a group may be only a fragment of its pathway.

reaction | equation | compartment | EC | gene rule | PMID
ATP phosphohydrolase (molybdate-importing) | H2O [cytosol] + ATP [cytosol] + Molybdate [extracellular space] → ADP [cytosol] + Phosphate [cytosol] + H+ [cytosol] + Molybdate [cytosol] | several | 3.6.3.29 | bin3.fa_assembly.RAST.CDS.266_mRNA and bin3.fa_assembly.RAST.CDS.3453_mRNA and bin3.fa_assembly.RAST.CDS.3452 and bin3.fa_assembly.RAST.CDS.266 and bin3.fa_assembly.RAST.CDS.3452_mRNA and bin3.fa_assembly.RAST.CDS.3512_mRNA and bin3.fa_assembly.RAST.CDS.3453 and bin3.fa_assembly.RAST.CDS.3512 | -
adenylyl-molybdopterin:molybdate molybdate transferase (AMP-forming) | H+ + Molybdate + 5'-O-{[({[(5aR,8R,9aR)-2-amino-4-oxo-6-sulfanyl-7-sulfido-3,5,5a,8,9a,10-hexahydro-4H-pyrano[3,2-g]pteridin-8-yl]methoxy}phosphinato)oxy]phosphinato}adenosine → H2O + AMP + Mo-molybdopterin | cytosol | 2.10.1.1 | bin3.fa_assembly.RAST.CDS.1827 and bin3.fa_assembly.RAST.CDS.1827_mRNA and bin3.fa_assembly.RAST.CDS.3425 | -
[c0] | H2O + (8S)-3',8-cyclo-7,8-dihydroguanosine 5'-triphosphate ⇌ PPi + 8-amino-2,12,12-trihydroxy-4,4a,5a,6,9,10,11,11a,12,12a-decahydro-[1,3,2]dioxaphosphinino[4',5':5,6]pyrano[3,2-g]pteridine 2-oxide | cytosol | 4.6.1.17 | bin3.fa_assembly.RAST.CDS.3060 and bin3.fa_assembly.RAST.CDS.3060_mRNA | -
[c0] | H2O + 8-amino-2,12,12-trihydroxy-4,4a,5a,6,9,10,11,11a,12,12a-decahydro-[1,3,2]dioxaphosphinino[4',5':5,6]pyrano[3,2-g]pteridine 2-oxide + 2 Thiocarboxylated-MPT-synthases ⇌ 4 H+ + Molybdopterin + 2 C-terminal Gly-Gly residue | cytosol | 2.8.1.12 | bin3.fa_assembly.RAST.CDS.2831 | -
thiocarboxylated molybdopterin synthase:cyclic pyranopterin monophosphate sulfurtransferase | Molybdopterin + 2 MPT-Synthases [c0] → H2O + 8-amino-2,12,12-trihydroxy-4,4a,5a,6,9,10,11,11a,12,12a-decahydro-[1,3,2]dioxaphosphinino[4',5':5,6]pyrano[3,2-g]pteridine 2-oxide + 2 Thiocarboxylated-MPT-synthases | cytosol | 2.8.1.12 | bin3.fa_assembly.RAST.CDS.2831 | -
ATP:molybdopterin adenylyltransferase | ATP + Molybdopterin ⇌ PPi + 5'-O-{[({[(5aR,8R,9aR)-2-amino-4-oxo-6-sulfanyl-7-sulfido-3,5,5a,8,9a,10-hexahydro-4H-pyrano[3,2-g]pteridin-8-yl]methoxy}phosphinato)oxy]phosphinato}adenosine | cytosol | 2.7.7.75 | bin3.fa_assembly.RAST.CDS.3676_mRNA and bin3.fa_assembly.RAST.CDS.3676 | -
adenylyltransferase and sulfurtransferase MOCS3 | PPi + Carboxyadenylated-MPT-synthases → ATP + MPT-Synthases [c0] | cytosol | 2.7.7.80 | bin3.fa_assembly.RAST.CDS.2962 and bin3.fa_assembly.RAST.CDS.2962_mRNA | -

Genes: bin3.fa_assembly.RAST.CDS.266_mRNA, bin3.fa_assembly.RAST.CDS.3453_mRNA, bin3.fa_assembly.RAST.CDS.3452, bin3.fa_assembly.RAST.CDS.266, bin3.fa_assembly.RAST.CDS.3452_mRNA, bin3.fa_assembly.RAST.CDS.3512_mRNA, bin3.fa_assembly.RAST.CDS.3453, bin3.fa_assembly.RAST.CDS.3512, bin3.fa_assembly.RAST.CDS.3060, bin3.fa_assembly.RAST.CDS.3060_mRNA, bin3.fa_assembly.RAST.CDS.2831, bin3.fa_assembly.RAST.CDS.2962, bin3.fa_assembly.RAST.CDS.2962_mRNA, bin3.fa_assembly.RAST.CDS.1827, bin3.fa_assembly.RAST.CDS.1827_mRNA, bin3.fa_assembly.RAST.CDS.3425, bin3.fa_assembly.RAST.CDS.3676_mRNA, bin3.fa_assembly.RAST.CDS.3676

Subsystem: molybdenum cofactor biosynthesis